# Vancomycin resistance - Enterobacter sp. JJBC
KEGG pathway entj01502
Organism: Enterobacter sp. JJBC (Prokaryotes > Bacteria > Enterobacteria > Enterobacter)
Derived from the reference map by orthology, which does not show that the pathway is active here.
Only part of this genome's gene assignments is listed here.
Class: Human Diseases > Drug resistance: antimicrobial

Vancomycin (VCM) is a glycopeptide antibiotic agent that inhibits the synthesis of peptidolgycan in the production of bacterial cell walls. It is active in most Gram-positive bacteria and acts by binding to the D-Ala-D-Ala C-terminus of pentapeptide, thus blocking the addition of subunits to the peptidoglycan backbone. The resistance to VCM was first described among enterococci in the late 1980s in Europe. Subsequently, vancomycin-resistant enteococci (VRE) have been observed in many countries. The genes encoding resistance are carried on plasmids that can tranfer themselves from cell to cell and on tranponsons that can jump from plamids to the chromosome. Up to now, at least six resistance operon types are characterized, namely VanA, VanB, VanC, VanD, VanE and VanG. The VanA and VanB operons are detected on plasmids or in the chromosome, whereas the rest are found in the chromosome. In addition, Streptomyces, which is non-pathogenic, non-glycopeptide-producing actinomycete, also shows high-level resistance to VCM. In Streptomyces, novel genes (vanK and vanJ) are characterized with no counterparts found in the resistance clusters of pathogenic bacteria. The expression of vancomycin resistance pathway is induced by the VanS-VanR two component system, and D-Ala-D-Lac or D-Ala-D-Ser dipsipeptides are formed in place of D-Ala-D-Ala dipeptide. Thus, VCM cannot bind to pentadepsipeptide[D-Lac] or pentadepsipeptide[D-Ser]. The D-Ala-D-Lac variation shows high levels of resistance to VCM, especially in VanA type, wheras the D-Ala-D-Ser variation shows low levels of resistance. The modified pepidoglycan can interact with cross-linking enzymes (PBPs), thus cell wall is successfully formed.

Genes:
- mraY (RY075_04250): phospho-N-acetylmuramoyl-pentapeptide-transferase [K01000; EC 2.7.8.13]
- alr (RY075_01630): alanine racemase [K01775; EC 5.1.1.1]
- dadX (RY075_13750): alanine racemase [K01775; EC 5.1.1.1]
- murF (RY075_04245): UDP-N-acetylmuramoyl-tripeptide--D-alanyl-D-alanine ligase [K01929; EC 6.3.2.10]
- murG (RY075_04265): UDP-N-acetylglucosamine--N-acetylmuramyl-(pentapeptide) pyrophosphoryl-undecaprenol N-acetylglucosamine transferase [K02563; EC 2.4.1.227]
- ddpX (RY075_11810): zinc D-Ala-D-Ala dipeptidase [K08641; EC 3.4.13.22]
